Vitamins Cofactor Biosynthesis in an organism or community that the file does not name
Subsystem of (lab-llav2C)-(iNF517_v2_cobra).seqplus (SystemsBioinformatics/cbmpy-metadraft-templates), a genome-scale metabolic model of an organism or community that the file does not name. It holds 5 reactions and 5 genes.

1. Thiaminase (TMN), EC 3.5.99.2
   Thiamin + H2O → 4-Amino-5-hydroxymethyl-2-methylpyrimidine + 4-Methyl-5-(2-hydroxyethyl)-thiazole + H+  (cytoplasm)
   Genes: LLMG_RS09810

2. 2-dehydropantoate 2-reductase (DPR), EC 1.1.1.169
   2-Dehydropantoate + H+ + Nicotinamide adenine dinucleotide phosphate - reduced ⇌ Nicotinamide adenine dinucleotide phosphate + (R)-Pantoate  (cytoplasm)
   Genes: LLMG_RS05745

3. S-adenosylmethione:2-demethylmenaquinone methyltransferase (AMMQT8_2)
   2-Demethylmenaquinone 8 + S-Adenosyl-L-methionine → H+ + Menaquinone 8 + S-Adenosyl-L-homocysteine  (cytoplasm)
   Genes: LLMG_RS03890

4. 1-deoxy-D-xylulose 5-phosphate synthase (DXPS), EC 2.2.1.7
   Glyceraldehyde 3-phosphate + Pyruvate + H+ → 1-deoxy-D-xylulose 5-phosphate + CO2  (cytoplasm)
   Genes: LLMG_RS03870

5. Pantetheine-phosphate adenylyltransferase (PTPATi), EC 2.7.7.3
   ATP + Pantetheine 4'-phosphate + H+ ⇌ Dephospho-CoA + Diphosphate  (cytoplasm)
   Genes: LLMG_RS12260